One subsystem of universe_archaea (cdanielmachado/carveme), a genome-scale metabolic model of an organism or community that the file does not name: 23 reactions.
The model file names no subsystems; reactions are grouped by the subsystem or pathway that their identifiers have in BiGG, VMH, KEGG or MetaCyc, so a group may be only a fragment of its pathway.

- (R)-3-Hydroxybutanoate + NAD+ <-> Acetoacetate + H+ + NADH in the cytosol. 3-HYDROXYBUTYRATE-DEHYDROGENASE-RXN (EC 1.1.1.30), no gene assigned.
- R R 2 3 Butanediol + NAD+ <-> R Acetoin + H+ + NADH in the cytosol. R R  butanediol dehydrogenase (EC 1.1.1.4), no gene assigned.
- R Acetoin + NAD+ -> Diacetyl + H+ + NADH in the cytosol. Acetoin dehydrogenase (EC 1.1.1.303), no gene assigned.
- Diacetyl + NADH + H+ -> R Acetoin + NAD+ in the cytosol. ACTD_1, no gene assigned.
- R Acetoin + NADP+ -> Diacetyl + H+ + NADPH in the cytosol. Acetoin dehydrogenase, no gene assigned.
- Diacetyl + NADH + H+ -> S-acetoin + NAD+ in the cytosol. SAOR, no gene assigned.
- Acetaldehyde + Acetyl-CoA + H+ + NADH <-> S-acetoin + CoA + NAD+ in the cytosol. AAAN, no gene assigned.
- R Acetoin <-> S-acetoin in the cytosol. ARSR, no gene assigned.
- ATP + Butyrate (n-C4:0) <-> ADP + Butanoyl phosphate in the cytosol. Butyrate kinase (EC 2.7.2.7), no gene assigned.
- Butanoyl-CoA + Phosphate <-> Butanoyl phosphate + CoA in the cytosol. Phosphate butyryltransferase (EC 2.3.1.19), no gene assigned.
- Glutaconyl-CoA -> CO2 + Crotonyl-CoA in the cytosol. GCCL, no gene assigned.
- 4 H+ + Vinylacetyl-CoA <-> Crotonyl-CoA in the cytosol. VACOAI_2, no gene assigned.
- Acetoacetyl-CoA + H+ + NADPH <-> (S)-3-Hydroxybutanoyl-CoA + NADP+ in the cytosol. 3-Hydroxybutanoyl-CoA:NADP+ oxidoreductase (EC 1.1.1.157, 1.1.1.35), no gene assigned.
- CO2 + H2O <-> H+ + Bicarbonate in the cytosol. HCO3 equilibration reaction (EC 4.2.1.1), no gene assigned.
- Hydroxymethylglutaryl CoA -> Acetoacetate + Acetyl-CoA in the cytosol. HMGL_2, no gene assigned.
- Acetyl-CoA + 4-hydroxybutyrate -> 4-Hydroxybutanoyl-CoA + Acetate + H+ in the cytosol. A4HBCT, no gene assigned.
- 4-Hydroxybutanoyl-CoA -> H2O + Vinylacetyl-CoA in the cytosol. 4-hydroxybutanoyl-CoA dehydratase, no gene assigned.
- 2 H+ + NADH + Succinic semialdehyde <-> 4-hydroxybutyrate + NAD+ in the cytosol. SSAH, no gene assigned.
- Crotonoyl-CoA + H+ + NADPH -> Butanoyl-CoA + NADP+ in the cytosol. T2ECR, no gene assigned.
- Butanoyl-CoA + H+ + NADPH -> Butanal + CoA + NADP+ in the cytosol. BNOCA, no gene assigned.
- Butanal + H+ + NADH <-> 1-Butanol + NAD+ in the cytosol. Butanol synthase (EC 1.1.1.-), no gene assigned.
- Butanal + H+ + NADPH -> 1-Butanol + NADP+ in the cytosol. Butanol synthase (NADPH) (EC 1.1.1.-, 1.1.1.1, 1.1.1.188, 1.1.1.2, 1.1.1.21), no gene assigned.
- Butanoyl-CoA + H+ + NADH -> Butanal + CoA + NAD+ in the cytosol. Butyryl-coA reductase (NADH) (EC 1.2.1.10, 1.2.1.57, 1.2.1.87), no gene assigned.

Subsystem: Butanoate metabolism